Methane metabolism in Staphylococcus capitis
Subsystem of 29388.0 (lanl/friendlyNets), a genome-scale metabolic model of Staphylococcus capitis. It holds 6 reactions and 5 genes.
The model file names no subsystems; reactions are grouped by the subsystem or pathway that their identifiers have in BiGG, VMH, KEGG or MetaCyc, so a group may be only a fragment of its pathway.

1. D-arabino-hex-3-ulose-6-phosphate isomerase (rxn03644_c0), EC 5.3.1.27
   D-arabino-6-Phospho-hex-3-ulose <=> D-fructose-6-phosphate  (cytosol)
   Genes: WP_049390751.1

2. ATP:D-fructose-6-phosphate 1-phosphotransferase (rxn00545_c0), EC 2.7.1.11
   D-fructose-6-phosphate + ATP => D-fructose-1,6-bisphosphate + ADP + H+  (cytosol)
   Genes: WP_267263575.1

3. D-Fructose-1,6-bisphosphate 1-phosphohydrolase (rxn00549_c0), EC 3.1.3.11
   H2O + D-fructose-1,6-bisphosphate => Phosphate + D-fructose-6-phosphate  (cytosol)
   Genes: WP_002453993.1

4. D-fructose-1,6-bisphosphate D-glyceraldehyde-3-phosphate-lyase (glycerone-phosphate-forming) (rxn00786_c0), EC 4.1.2.13
   D-fructose-1,6-bisphosphate <=> Glycerone-phosphate + Glyceraldehyde3-phosphate  (cytosol)
   Genes: WP_002454092.1 or WP_002453721.1

5. methanol:NAD+ oxidoreductase (rxn00430_c0), EC 1.1.1.244
   Methanol + NAD => NADH + Formaldehyde + H+  (cytosol)

6. S-(hydroxymethyl)glutathione synthase (rxn04791_c0), EC 4.4.1.22
   GSH + Formaldehyde <=> S-(Hydroxymethyl)glutathione  (cytosol)

Genes: WP_267263575.1, WP_002453993.1, WP_002454092.1, WP_002453721.1, WP_049390751.1